1340842.3 (emmamglass/Bacterial_Pathogens_GENRE_Database), a genome-scale metabolic model of Campylobacter jejuni subsp. jejuni str. RM3420: subsystems with one or two reactions
The model file names no subsystems; reactions are grouped by the subsystem or pathway that their identifiers have in BiGG, VMH, KEGG or MetaCyc, so a group may be only a fragment of its pathway.
Gene identifiers with a prefix, such as hey:MWE_1561, appear to be sequence matches in KEGG and can belong to other species.

beta-Alanine metabolism
- L-Aspartate + H+ → beta-Alanine + CO2 in the cytosol. L-Aspartate 1-Carboxy-Lyase (Beta-Alanine-Forming) (EC 4.1.1.11, 4.1.1.15), encoded by hey:MWE_1561 or cje:Cj0296c.
- Pantoate + ATP + beta-Alanine → PAN + PPi + AMP + 2 H+ in the cytosol. Pantoate:Beta-Alanine Ligase (Amp-Forming) (EC 6.3.2.1), encoded by cje:Cj0297c.

Carbon fixation in photosynthetic organisms
- D-fructose-6-phosphate + Glyceraldehyde3-phosphate ⇌ D-Xylulose5-phosphate + D-Erythrose4-phosphate in the cytosol. Transketolase, Putative (EC 2.2.1.1), encoded by cjz:M635_03915.
- Glycerone-phosphate + D-Erythrose4-phosphate ⇌ Sedoheptulose 1,7-bisphosphate in the cytosol. Sedoheptulose 1,7-Bisphosphate D-Glyceraldehyde-3-Phosphate-Lyase (EC 4.1.2.-, 4.1.2.13), encoded by cjj:CJJ81176_0625.

molybdenum cofactor biosynthesis
- Molybdopterin + ATP ⇌ 5'-O-{[({[(5aR,8R,9aR)-2-amino-4-oxo-6-sulfanyl-7-sulfido-3,5,5a,8,9a,10-hexahydro-4H-pyrano[3,2-g]pteridin-8-yl]methoxy}phosphinato)oxy]phosphinato}adenosine + PPi in the cytosol. ATP:molybdopterin adenylyltransferase (EC 2.7.7.75), encoded by cje:Cj0725c.
- Molybdate + 5'-O-{[({[(5aR,8R,9aR)-2-amino-4-oxo-6-sulfanyl-7-sulfido-3,5,5a,8,9a,10-hexahydro-4H-pyrano[3,2-g]pteridin-8-yl]methoxy}phosphinato)oxy]phosphinato}adenosine + H+ ⇌ Mo-molybdopterin + H2O + AMP in the cytosol. Adenylyl-Molybdopterin:Molybdate Molybdate Transferase (Amp-Forming) (EC 2.10.1.1), encoded by pds:CAY62_06185 or iva:Isova_2221 or cju:C8J_1422 or fpl:Ferp_1948 or aai:AARI_04680 or cje:Cj0857c.

Styrene degradation
- PACT + NH3 → Benzyl cyanide + 2 H2O + H+ in the cytosol. NIT2 (NITRILASE 2) (EC 3.5.5.1), encoded by cji:CJSA_0999.
- Acrylamide + H2O → Acrylate + NH3 in the cytosol. Acrylamidase (EC 3.5.1.4), encoded by vei:Veis_0353 or lagg:B0E33_10030.

Phenylpropanoid biosynthesis
- 4-Coumarate + H+ → 4-Vinylphenol + CO2 in the cytosol. phenylacrylic acid decarboxylase (EC 4.1.1.-), encoded by cjj:CJJ81176_0789.
- Caffeate + H+ → 3,4-Dihydroxystyrene + CO2 in the cytosol. rxn02415 (EC 4.1.1.-), encoded by cjj:CJJ81176_0789.

superpathway of seleno-compound metabolism
- Selenide + O-Acetyl-L-serine ⇌ Selenocysteine + Acetate in the cytosol. O3-Acetyl-L-serine acetate-lyase (adding hydrogen sulfide) (EC 2.5.1.47), encoded by cje:Cj0912c.

Biosynthesis of unsaturated fatty acids
- 3-Oxostearoyl-CoA + NADPH + H+ ⇌ 3-Hydroxystearoyl-CoA + NADP in the cytosol. rxn07573 (EC 1.1.1.-), encoded by pmx:PERMA_1399 or cjj:CJJ81176_0461.

Drug metabolism - other enzymes
- 6-Thioinosine 5'-monophosphate + H2O + NAD ⇌ 6-Thioxanthine 5'-monophosphate + NADH + H+ in the cytosol. 6-thioinosine 5'-monophosphate:NAD+ oxidoreductase (EC 1.1.1.205), encoded by net:Neut_2250 or cju:C8J_0999.
- H2O + ATP + L-Glutamine + 6-Thioxanthine 5'-monophosphate ⇌ 6-Thioguanosine monophosphate + PPi + AMP + L-Glutamate + 3 H+ in the cytosol. 6-Thioxanthine 5'-Monophosphate:L-Glutamine Amido-Ligase (Amp-Forming) (EC 6.3.5.2), encoded by cjq:UC78_1200.

C5-Branched dibasic acid metabolism
- Itaconate + ATP + CoA ⇌ Itaconyl-CoA + ADP + Phosphate in the cytosol. Itaconate--CoA ligase (ADP-forming) (EC 6.2.1.5), encoded by cjer:H730_03540 or cjj:CJJ81176_0559.

Arachidonic acid metabolism
- Lecithin + H2O ⇌ Arachidonate + 2-Lysolecithin in the cytosol. Phosphatidylcholine 2-acylhydrolase (EC 3.1.1.4), encoded by cjj:CJJ81176_1350.

Ether lipid metabolism
- 1-Radyl-2-acyl-sn-glycero-3-phosphocholine + H2O ⇌ 1-Alkyl-sn-glycero-3-phosphocholine + Carboxylic acid + H+ in the cytosol. Plasmanylcholine 2-acylhydrolase (EC 3.1.1.4), encoded by cjj:CJJ81176_1350.
- Plasmenylethanolamine + H2O ⇌ 1-Alkenylglycerophosphoethanolamine + Carboxylic acid + H+ in the cytosol. Plasmenylethanolamine 2-acylhydrolase (EC 3.1.1.4), encoded by cjj:CJJ81176_1350.

Linoleic acid metabolism
- H2O + Lecithin ⇌ Linoleate + 2-Lysolecithin in the cytosol. Phosphatidylcholine 2-acylhydrolase (EC 3.1.1.4), encoded by cjj:CJJ81176_1350.

alpha-Linolenic acid metabolism
- H2O + Lecithin ⇌ Linolenate + 3-Lysolecithin in the cytosol. rxn07650 (EC 3.1.1.32), encoded by cjj:CJJ81176_1350.
- H2O + Lecithin ⇌ Linolenate + 2-Lysolecithin in the cytosol. rxn07649 (EC 3.1.1.4), encoded by cjj:CJJ81176_1350.

Kdo transfer to lipid IVA III (Chlamydia)
- CMP-KDO + kdo2-lipid iva ⇌ Kdo3-lipid IVA + CMP + H+ in the cytosol. Cmp-3-Deoxy-D-Manno-Oct-2-Ulosonate:(Kdo)2-Lipid Iva 3-Deoxy-D-Manno-Oct-2-Ulosonate Transferase [(2->8) Glycosidic Bond-Forming] (EC 2.4.99.14), encoded by ntn:D5366_02860 or cjj:CJJ81176_0730 or hor:Hore_18890 or hhl:Halha_2401.

Phosphonate and phosphinate metabolism
- 3-Phosphonopyruvate → Phosphoenolpyruvate + H+ in the cytosol. Phosphoenolpyruvate 2,3-phosphonomutase (EC 5.4.2.9), encoded by nja:NSJP_1710.

Metabolism of xenobiotics by cytochrome P450
- Chloral hydrate + NADH + H+ ⇌ Trichloroethanol + H2O + NAD in the cytosol. Trichloroethanol:NAD+ oxidoreductase (EC 1.1.1.1), encoded by xyl:ET495_11770.
- 1,2-Dihydronaphthalene-1,2-diol + NADP → 1,2-Naphthalenediol + NADPH + H+ in the cytosol. 1,2-Dihydronaphthalene-1,2-diol dehydrogenase (EC 1.3.1.20), encoded by pkb:B4V02_20495 or ppeo:ABE82_04575.

Chloroalkane and chloroalkene degradation
- cis-3-Chloro-2-propene-1-ol + NAD ⇌ cis-3-Chloroallyl aldehyde + NADH + H+ in the cytosol. cis-3-Chloro-2-propene-1-ol:NAD+ oxidoreductase (EC 1.1.1.1), encoded by xyl:ET495_11770.
- Ethyne + H2O + ATP + H+ + Reducedferredoxin ⇌ Ethylene + ADP + Phosphate + Oxidizedferredoxin in the cytosol. Reduced Ferredoxin:Acetylene Oxidoreductase (Atp-Hydrolysing) (EC 1.18.6.1), encoded by ctyk:CTK_C16040 or mae:Maeo_0506.

Naphthalene degradation
- (2-Naphthyl)methanol + NAD ⇌ 2-Naphthaldehyde + NADH + H+ in the cytosol. Alcohol:Nad+ Oxidoreductase (EC 1.1.1.1), encoded by xyl:ET495_11770.
- 1-Naphthalenemethanol + NAD ⇌ 1-Naphthaldehyde + NADH + H+ in the cytosol. 1-Hydroxymethylnaphthalene:Nad+ Oxidoreductase (EC 1.1.1.1), encoded by xyl:ET495_11770.

Fatty Acid Degradation
- 1-Alcohol + NAD ⇌ RCHO + NADH + H+ in the cytosol. primary_alcohol:NAD+ oxidoreductase (EC 1.1.1.1, 1.1.1.71), encoded by xyl:ET495_11770.
- Higher fatty acid + ATP + ACP ⇌ PPi + AMP + H+ + Acyl-[acyl-carrier protein] in the cytosol. Long-chain-fatty-acid:[acyl-carrier-protein] ligase (AMP-forming) (EC 6.2.1.20), encoded by cjz:M635_00155.

Tyrosine metabolism
- 3,4-Dihydroxymandelaldehyde + NADH + H+ ⇌ 3,4-Dihydroxyphenylethyleneglycol + NAD in the cytosol. 3,4-Dihydroxyphenylglycolaldehyde Reductase (EC 1.1.1.1), encoded by xyl:ET495_11770.
- 3-Fumarylpyruvate + H2O → Pyruvate + H+ + Fumarate in the cytosol. 3-Fumarylpyruvate Fumarylhydrolase (EC 3.7.1.-, 3.7.1.20, 3.7.1.5), encoded by gsr:GS3922_09205.

Retinol metabolism
- Retinol + NAD ⇌ Retinal + NADH + H+ in the cytosol. Retinol Dehydrogenase (EC 1.1.1.1, 1.1.1.105), encoded by xyl:ET495_11770.

Steroid degradation
- Androstenedione + A ⇌ 1,4-Androstadiene-3,17-dione + AH2 in the cytosol. androstenedione:acceptor Delta1-oxidoreductase (EC 1.3.99.4), encoded by doe:DENOEST_0776.

Zeatin biosynthesis
- DMAPP + tRNA ⇌ tRNA containing 6-isopentenyladenosine + PPi in the cytosol. delta2-isopentenyl-diphosphate:tRNA isopentenyltransferase (EC 2.5.1.75), encoded by cje:Cj0166.

base-degraded thiamine salvage
- NH3 + Toxopyrimidine → (4-amino-2-methylpyrimidin-5-yl)methanaminium + H2O + H+ in the cytosol. 4-amino-5-aminomethyl-2-methylpyrimidine aminohydrolase (EC 3.5.99.2), encoded by cjj:CJJ81176_0466.

Sphingolipid metabolism
- Cerebroside + 5-acetamido-3,5-dideoxy-D-glycero-beta-D-galacto-non-2-ulopyranosonate ⇌ GM4 + H2O in the cytosol. Acylneuraminyl hydrolase (EC 3.2.1.18), encoded by avt:NCTC3438_00966.

Galactose metabolism
- UDP-glucose ⇌ UDP-galactose in the cytosol. 4-epimerase (EC 5.1.3.2), encoded by cjj:CJJ81176_1148.

beta-alanine biosynthesis II
- ATP + CoA + Propionate → Propionyl-CoA + PPi + AMP + H+ in the cytosol. Propionate--Coa Ligase (EC 6.2.1.1, 6.2.1.17), encoded by cje:Cj1537c.

superpathway of (Kdo)2-lipid A biosynthesis
- D-Ribulose5-phosphate ⇌ D-Arabinose5-phosphate in the cytosol. D-Arabinose-5-Phosphate Aldose-Ketose-Isomerase (EC 5.3.1.13), encoded by cjl:PJ17_07570.

Butirosin and neomycin biosynthesis
- NADPH + FMN + H+ ⇌ NADP + FMNH2 in the cytosol. FMN reductase (EC 1.5.1.-, 1.5.1.29, 1.5.1.38), encoded by arh:AHiyo8_35660.

cyanate degradation
- H+ + H2CO3 ⇌ H2O + CO2 in the cytosol. Carbonic acid hydro-lyase (EC 4.2.1.1), encoded by cje:Cj0237.

S-methyl-5'-thioadenosine degradation III
- H2O + H+ + 5-Methylthioadenosine ⇌ 5'-Deoxy-5'-methylthioinosine + NH3 in the cytosol. S-Methyl-5'-Thioadenosine Amidohydrolase (EC 3.5.4.31), encoded by mvn:Mevan_0800.

Polyketide sugar unit biosynthesis
- dTDP-3-oxo-4,6-dideoxy-D-glucose + L-Glutamate ⇌ dTDP-3-amino-3,4,6-trideoxy-D-glucose + 2-Oxoglutarate in the cytosol. Dtdp-3-Amino-3,4,6-Trideoxy-D-Glucose:2-Oxoglutarate Aminotransferase (EC 2.6.1.-), encoded by acti:UA75_17820.

Fluorobenzoate degradation
- 5-Fluoromuconolactone + H2O ⇌ F- + 2 H+ + Maleylacetate in the cytosol. 5-fluoromuconolactone lactonohydrolase (EC 3.1.1.45), encoded by xba:C7S18_18470 or jab:VN23_09965.
- 4-Fluoromuconolactone + H2O ⇌ 2 H+ + F- + Maleylacetate in the cytosol. 4-fluoromuconolactone lactonohydrolase (EC 3.1.1.45), encoded by xba:C7S18_18470 or jab:VN23_09965.

Toluene degradation
- 2-Chloro-5-methyl-cis-dienelactone + H2O ⇌ 2-Chloro-5-methylmaleylacetate + H+ in the cytosol. Dienelactone Hydrolase (EC 3.1.1.45), encoded by xba:C7S18_18470 or jab:VN23_09965.
- 3-Chloro-2-methylmaleylacetate + H+ → 3-Chloro-2-methyldienelactone + H2O in the cytosol. Dienelactone Hydrolase (EC 3.1.1.45), encoded by xba:C7S18_18470 or jab:VN23_09965.

Pentose and glucuronate interconversions
- UTP + Glucose-1-phosphate ⇌ PPi + UDP-glucose in the cytosol. GALU (EC 2.7.7.9), encoded by cje:Cj1536c.
- NADP + beta-D-Xylose ⇌ D-Xylonolactone + NADPH + H+ in the cytosol. D-xylose:NADP+ 1-oxidoreductase (EC 1.1.1.179), encoded by pkb:B4V02_20495 or ppeo:ABE82_04575.

Biosynthesis of ansamycins
- Aminofructose 6-phosphate + ribose-5-phosphate ⇌ Iminoerythrose 4-phosphate + Sedoheptulose7-phosphate in the cytosol. 1-deoxy-1-imino-D-erythrose 4-phosphate synthase (EC 2.2.1.1), encoded by cjz:M635_03915.

Xylene degradation
- 2-Hydroxy-5-methyl-cis,cis-muconate ⇌ 2-Oxo-5-methyl-cis-muconate in the cytosol. 2-Hydroxy-5-Methyl-Cis,Cis-Muconate 2-Oxo-5-Methyl-Cis-Muconate Isomerase (EC 5.3.2.-), encoded by cjy:QZ67_01333 or cjj:CJJ81176_0297.

Ascorbate and aldarate metabolism
- L-Ascorbate 6-phosphate + H2O ⇌ 3-keto-L-gulonate-6-phosphate in the cytosol. L-ascorbate 6-phosphate lactonase (EC 3.1.1.-), encoded by slg:SLGD_01534.

Penicillin and cephalosporin biosynthesis
- DAOC + O2 + 2-Oxoglutarate → Deacetylcephalosporin C + CO2 + Succinate in the cytosol. rxn03544 (EC 1.14.11.26), encoded by aab:A4R43_03240.
- Penam + H2O ⇌ Penicilloic acid + H+ in the cytosol. Penicillin hydrolase (EC 3.5.2.6), encoded by pla:Plav_3016.

lovastatin biosynthesis
- 11 NADPH + S-Adenosyl-L-methionine + Acetyl-CoA + 18 H+ + 8 Malonyl-CoA → Dihydromonacolin L + 6 H2O + 11 NADP + 9 CoA + 8 CO2 + S-Adenosyl-homocysteine in the cytosol. Acyl-Coa:Malonyl-Coa C-Acyltransferase (Decarboxylating, Oxoacyl- And Enoyl-Reducing, Thioester-Hydrolysing) (EC 2.3.1.161), no gene assigned.

glutathione-peroxide redox reactions
- NADPH + H+ → NADP + 2 GSH in the cytosol. rxn41730_c (EC 1.8.1.7), no gene assigned.

superpathway of L-arginine, putrescine, and 4-aminobutanoate degradation
- ATP + L-Glutamate + Putrescine → ADP + Phosphate + H+ in the cytosol. rxn41010_c (EC 6.3.1.11), no gene assigned.

Lysine degradation
- N6,N6,N6-Trimethyl-L-lysine + 2 Protein ⇌ 2 H2O + Protein N6,N6,N6-trimethyl-L-lysine in the cytosol. rxn11598 (EC 3.4.-.-), no gene assigned.

superpathway of coenzyme A biosynthesis III (mammals)
- ADP + H+ → ATP + PAN in the cytosol. type III pantothenate kinase (EC 2.7.1.33), no gene assigned.

hydrogen sulfide biosynthesis II (mammalian)
- L-Cysteine ⇌ H2S + (2R)-2-azaniumyl-4-{[(2R)-2-azaniumyl-2-carboxylatoethyl]sulfanyl}butanoate in the cytosol. rxn45238_c, no gene assigned.

superpathway of indole-3-acetate conjugate biosynthesis
- ATP + L-Leucine + Indoleacetate → PPi + AMP + H+ in the cytosol. rxn46381_c, no gene assigned.

nitrogen fixation I (ferredoxin)
- 16 H2O + 16 ATP + N2 + 8 Reduced-ferredoxins ⇌ 16 ADP + 16 Phosphate + 2 NH3 + 6 H+ + H2 + 8 Oxidized-ferredoxins in the cytosol. NITROGENASE-RXN (EC 1.18.6.1), no gene assigned.

L-lysine biosynthesis I
- Pyruvate + L-Aspartate4-semialdehyde → 2 H2O + H+ + Dihydrodipicolinate in the cytosol. Dihydrodipicolinic Acid Synthase (EC 4.2.1.52), no gene assigned.